A KEGG organism pathway
Organism: Mycoplasma mycoides subsp. mycoides SC PG1 (Prokaryotes > Bacteria > Mycoplasmatota > Mycoplasma)
Derived from the reference map by orthology, which does not show that the pathway is active here.

Reactions
  Adenylyl-[sulfur-carrier protein] => Thiocarboxy-[sulfur-carrier protein]. [Enzyme]-S-sulfanylcysteine + Adenylyl-[sulfur-carrier protein] + Reduced acceptor <=> AMP + Thiocarboxy-[sulfur-carrier protein] + [Enzyme]-cysteine + Acceptor (R07461, EC 2.8.1.4). Catalysed by tRNA uracil 4-sulfurtransferase: thiI (MSC_0280).
  Thiamin monophosphate => Thiamine. Thiamin monophosphate + H2O <=> Thiamine + Orthophosphate (R02135, EC 3.1.3.100). Catalysed by ribosome biogenesis GTPase / thiamine phosphate phosphatase: MSC_0306.
  Thiamine => Thiamin diphosphate. ATP + Thiamine <=> AMP + Thiamin diphosphate (R00619, EC 2.7.6.2). Catalysed by thiamine pyrophosphokinase: MSC_0304.
  Thiamin diphosphate => Thiamin monophosphate. Thiamin diphosphate + H2O <=> Thiamin monophosphate + Orthophosphate (R00615, EC 3.6.1.-). Catalysed by ribosome biogenesis GTPase / thiamine phosphate phosphatase: MSC_0306.
  Thiamin diphosphate => Thiamin triphosphate. Thiamin diphosphate + ADP <=> Thiamin triphosphate + AMP (R11319, EC 2.7.4.3). Catalysed by adenylate kinase: adk (MSC_0725).

The pathway described above: Thiamine metabolism - Mycoplasma mycoides subsp. mycoides SC PG1
KEGG pathway mmy00730
Class: Metabolism > Metabolism of cofactors and vitamins
